# Metabolic pathways - Sphingopyxis sp. EG6 (part 1 of 7)
KEGG pathway speg01100
Organism: Sphingopyxis sp. EG6 (Prokaryotes > Bacteria > Alphaproteobacteria > Sphingopyxis)
Projected from a reference pathway through KEGG orthologs, so not all of it need apply to this organism.
Only part of this genome's gene assignments is listed here.
Class: Pathway map

## Fatty acid biosynthesis, elongation (module M00083, complete in this genome)
Step 1: Acetyl-[acyl-carrier protein] + Malonyl-[acyl-carrier protein] <=> Acetoacetyl-[acp]. Acetyl-[acyl-carrier protein] + Malonyl-[acyl-carrier protein] <=> Acetoacetyl-[acp] + CO2 + Acyl-carrier protein (R04355, EC 2.3.1.179). Catalysed by 3-oxoacyl-[acyl-carrier-protein] synthase II: SPYCW_1070.
Step 2: Acetoacetyl-[acp] <=> (3R)-3-Hydroxybutanoyl-[acyl-carrier protein]. (3R)-3-Hydroxybutanoyl-[acyl-carrier protein] + NADP+ <=> Acetoacetyl-[acp] + NADPH + H+ (R04533, EC 1.1.1.100). Catalysed by 3-oxoacyl-[acyl-carrier protein] reductase: SPYCW_2401, SPYCW_3623.
Step 3: (3R)-3-Hydroxybutanoyl-[acyl-carrier protein] <=> But-2-enoyl-[acyl-carrier protein]. (3R)-3-Hydroxybutanoyl-[acyl-carrier protein] <=> But-2-enoyl-[acyl-carrier protein] + H2O (R04428, EC 4.2.1.59). Catalysed by 3-hydroxyacyl-[acyl-carrier-protein] dehydratase: SPYCW_2276.
Step 4: But-2-enoyl-[acyl-carrier protein] <=> Butyryl-[acp]. Butyryl-[acp] + NAD+ <=> But-2-enoyl-[acyl-carrier protein] + NADH + H+ (R04429, EC 1.3.1.9). Catalysed by enoyl-[acyl-carrier protein] reductase I: SPYCW_0793; enoyl-[acyl-carrier protein] reductase II: SPYCW_2434. Alternatively: Butyryl-[acp] + NADP+ <=> But-2-enoyl-[acyl-carrier protein] + NADPH + H+ (R04430, EC 1.3.1.10). Catalysed by enoyl-[acyl-carrier protein] reductase I: SPYCW_0793.
Step 5: Butyryl-[acp] + Malonyl-[acyl-carrier protein] <=> 3-Oxohexanoyl-[acp]. Butyryl-[acp] + Malonyl-[acyl-carrier protein] <=> 3-Oxohexanoyl-[acp] + CO2 + Acyl-carrier protein (R04952, EC 2.3.1.179). Catalysed by 3-oxoacyl-[acyl-carrier-protein] synthase II: SPYCW_1070.
Step 6: 3-Oxohexanoyl-[acp] <=> (3R)-3-Hydroxyhexanoyl-[acyl-carrier protein]. (3R)-3-Hydroxyhexanoyl-[acyl-carrier protein] + NADP+ <=> 3-Oxohexanoyl-[acp] + NADPH + H+ (R04953, EC 1.1.1.100). Catalysed by 3-oxoacyl-[acyl-carrier protein] reductase: SPYCW_2401, SPYCW_3623.
Step 7: (3R)-3-Hydroxyhexanoyl-[acyl-carrier protein] <=> trans-Hex-2-enoyl-[acp]. (3R)-3-Hydroxyhexanoyl-[acyl-carrier protein] <=> trans-Hex-2-enoyl-[acp] + H2O (R04954, EC 4.2.1.59). Catalysed by 3-hydroxyacyl-[acyl-carrier-protein] dehydratase: SPYCW_2276.
Step 8: trans-Hex-2-enoyl-[acp] <=> Hexanoyl-[acp]. Hexanoyl-[acp] + NAD+ <=> trans-Hex-2-enoyl-[acp] + NADH + H+ (R04955, EC 1.3.1.9). Catalysed by enoyl-[acyl-carrier protein] reductase I: SPYCW_0793; enoyl-[acyl-carrier protein] reductase II: SPYCW_2434. Alternatively: Hexanoyl-[acp] + NADP+ <=> trans-Hex-2-enoyl-[acp] + NADPH + H+ (R04956, EC 1.3.1.10). Catalysed by enoyl-[acyl-carrier protein] reductase I: SPYCW_0793.
Step 9: Hexanoyl-[acp] + Malonyl-[acyl-carrier protein] <=> 3-Oxooctanoyl-[acp]. Hexanoyl-[acp] + Malonyl-[acyl-carrier protein] <=> 3-Oxooctanoyl-[acp] + CO2 + Acyl-carrier protein (R04957, EC 2.3.1.179). Catalysed by 3-oxoacyl-[acyl-carrier-protein] synthase II: SPYCW_1070.
Step 10: 3-Oxooctanoyl-[acp] <=> (3R)-3-Hydroxyoctanoyl-[acyl-carrier protein]. (3R)-3-Hydroxyoctanoyl-[acyl-carrier protein] + NADP+ <=> 3-Oxooctanoyl-[acp] + NADPH + H+ (R04536, EC 1.1.1.100). Catalysed by 3-oxoacyl-[acyl-carrier protein] reductase: SPYCW_2401, SPYCW_3623.
Step 11: (3R)-3-Hydroxyoctanoyl-[acyl-carrier protein] <=> trans-Oct-2-enoyl-[acp]. (3R)-3-Hydroxyoctanoyl-[acyl-carrier protein] <=> trans-Oct-2-enoyl-[acp] + H2O (R04537, EC 4.2.1.59). Catalysed by 3-hydroxyacyl-[acyl-carrier-protein] dehydratase: SPYCW_2276.
Step 12: trans-Oct-2-enoyl-[acp] <=> Octanoyl-[acp]. Octanoyl-[acp] + NAD+ <=> trans-Oct-2-enoyl-[acp] + NADH + H+ (R04958, EC 1.3.1.9). Catalysed by enoyl-[acyl-carrier protein] reductase I: SPYCW_0793; enoyl-[acyl-carrier protein] reductase II: SPYCW_2434. Alternatively: Octanoyl-[acp] + NADP+ <=> trans-Oct-2-enoyl-[acp] + NADPH + H+ (R04959, EC 1.3.1.10). Catalysed by enoyl-[acyl-carrier protein] reductase I: SPYCW_0793.
Step 13: Octanoyl-[acp] + Malonyl-[acyl-carrier protein] <=> 3-Oxodecanoyl-[acp]. Octanoyl-[acp] + Malonyl-[acyl-carrier protein] <=> 3-Oxodecanoyl-[acp] + CO2 + Acyl-carrier protein (R04960, EC 2.3.1.179). Catalysed by 3-oxoacyl-[acyl-carrier-protein] synthase II: SPYCW_1070.
Step 14: 3-Oxodecanoyl-[acp] <=> (3R)-3-Hydroxydecanoyl-[acyl-carrier protein]. (3R)-3-Hydroxydecanoyl-[acyl-carrier protein] + NADP+ <=> 3-Oxodecanoyl-[acp] + NADPH (R04534, EC 1.1.1.100). Catalysed by 3-oxoacyl-[acyl-carrier protein] reductase: SPYCW_2401, SPYCW_3623.
Step 15: (3R)-3-Hydroxydecanoyl-[acyl-carrier protein] <=> trans-Dec-2-enoyl-[acp]. (3R)-3-Hydroxydecanoyl-[acyl-carrier protein] <=> trans-Dec-2-enoyl-[acp] + H2O (R04535, EC 4.2.1.59). Catalysed by 3-hydroxyacyl-[acyl-carrier-protein] dehydratase: SPYCW_2276.
Step 16: trans-Dec-2-enoyl-[acp] <=> Decanoyl-[acp]. Decanoyl-[acp] + NAD+ <=> trans-Dec-2-enoyl-[acp] + NADH + H+ (R04961, EC 1.3.1.9). Catalysed by enoyl-[acyl-carrier protein] reductase I: SPYCW_0793; enoyl-[acyl-carrier protein] reductase II: SPYCW_2434. Alternatively: Decanoyl-[acp] + NADP+ <=> trans-Dec-2-enoyl-[acp] + NADPH + H+ (R04962, EC 1.3.1.10). Catalysed by enoyl-[acyl-carrier protein] reductase I: SPYCW_0793.
Step 17: Decanoyl-[acp] + Malonyl-[acyl-carrier protein] <=> 3-Oxododecanoyl-[acp]. Decanoyl-[acp] + Malonyl-[acyl-carrier protein] <=> 3-Oxododecanoyl-[acp] + CO2 + Acyl-carrier protein (R04963, EC 2.3.1.179). Catalysed by 3-oxoacyl-[acyl-carrier-protein] synthase II: SPYCW_1070.
Step 18: 3-Oxododecanoyl-[acp] <=> (3R)-3-Hydroxydodecanoyl-[acyl-carrier protein]. (3R)-3-Hydroxydodecanoyl-[acyl-carrier protein] + NADP+ <=> 3-Oxododecanoyl-[acp] + NADPH + H+ (R04964, EC 1.1.1.100). Catalysed by 3-oxoacyl-[acyl-carrier protein] reductase: SPYCW_2401, SPYCW_3623.
Step 19: (3R)-3-Hydroxydodecanoyl-[acyl-carrier protein] <=> trans-Dodec-2-enoyl-[acp]. (3R)-3-Hydroxydodecanoyl-[acyl-carrier protein] <=> trans-Dodec-2-enoyl-[acp] + H2O (R04965, EC 4.2.1.59). Catalysed by 3-hydroxyacyl-[acyl-carrier-protein] dehydratase: SPYCW_2276.
Step 20: trans-Dodec-2-enoyl-[acp] <=> Dodecanoyl-[acyl-carrier protein]. Dodecanoyl-[acyl-carrier protein] + NAD+ <=> trans-Dodec-2-enoyl-[acp] + NADH + H+ (R04724, EC 1.3.1.9). Catalysed by enoyl-[acyl-carrier protein] reductase I: SPYCW_0793; enoyl-[acyl-carrier protein] reductase II: SPYCW_2434. Alternatively: Dodecanoyl-[acyl-carrier protein] + NADP+ <=> trans-Dodec-2-enoyl-[acp] + NADPH + H+ (R04725, EC 1.3.1.10). Catalysed by enoyl-[acyl-carrier protein] reductase I: SPYCW_0793.
Step 21: Dodecanoyl-[acyl-carrier protein] + Malonyl-[acyl-carrier protein] <=> 3-Oxotetradecanoyl-[acp]. Dodecanoyl-[acyl-carrier protein] + Malonyl-[acyl-carrier protein] <=> 3-Oxotetradecanoyl-[acp] + CO2 + Acyl-carrier protein (R04726, EC 2.3.1.179). Catalysed by 3-oxoacyl-[acyl-carrier-protein] synthase II: SPYCW_1070.
Step 22: 3-Oxotetradecanoyl-[acp] <=> (3R)-3-Hydroxytetradecanoyl-[acyl-carrier protein]. (3R)-3-Hydroxytetradecanoyl-[acyl-carrier protein] + NADP+ <=> 3-Oxotetradecanoyl-[acp] + NADPH + H+ (R04566, EC 1.1.1.100). Catalysed by 3-oxoacyl-[acyl-carrier protein] reductase: SPYCW_2401, SPYCW_3623.
Step 23: (3R)-3-Hydroxytetradecanoyl-[acyl-carrier protein] <=> trans-Tetradec-2-enoyl-[acp]. (3R)-3-Hydroxytetradecanoyl-[acyl-carrier protein] <=> trans-Tetradec-2-enoyl-[acp] + H2O (R04568, EC 4.2.1.59). Catalysed by 3-hydroxyacyl-[acyl-carrier-protein] dehydratase: SPYCW_2276.
Step 24: trans-Tetradec-2-enoyl-[acp] <=> Tetradecanoyl-[acp]. Tetradecanoyl-[acp] + NAD+ <=> trans-Tetradec-2-enoyl-[acp] + NADH + H+ (R04966, EC 1.3.1.9). Catalysed by enoyl-[acyl-carrier protein] reductase I: SPYCW_0793; enoyl-[acyl-carrier protein] reductase II: SPYCW_2434. Alternatively: Tetradecanoyl-[acp] + NADP+ <=> trans-Tetradec-2-enoyl-[acp] + NADPH + H+ (R04967, EC 1.3.1.10). Catalysed by enoyl-[acyl-carrier protein] reductase I: SPYCW_0793.
Step 25: Tetradecanoyl-[acp] + Malonyl-[acyl-carrier protein] <=> 3-Oxohexadecanoyl-[acp]. Tetradecanoyl-[acp] + Malonyl-[acyl-carrier protein] <=> 3-Oxohexadecanoyl-[acp] + CO2 + Acyl-carrier protein (R04968, EC 2.3.1.179). Catalysed by 3-oxoacyl-[acyl-carrier-protein] synthase II: SPYCW_1070.
Step 26: 3-Oxohexadecanoyl-[acp] <=> (3R)-3-Hydroxypalmitoyl-[acyl-carrier protein]. (3R)-3-Hydroxypalmitoyl-[acyl-carrier protein] + NADP+ <=> 3-Oxohexadecanoyl-[acp] + NADPH + H+ (R04543, EC 1.1.1.100). Catalysed by 3-oxoacyl-[acyl-carrier protein] reductase: SPYCW_2401, SPYCW_3623.
Step 27: (3R)-3-Hydroxypalmitoyl-[acyl-carrier protein] <=> trans-Hexadec-2-enoyl-[acp]. (3R)-3-Hydroxypalmitoyl-[acyl-carrier protein] <=> trans-Hexadec-2-enoyl-[acp] + H2O (R04544, EC 4.2.1.59). Catalysed by 3-hydroxyacyl-[acyl-carrier-protein] dehydratase: SPYCW_2276.
Step 28: trans-Hexadec-2-enoyl-[acp] <=> Hexadecanoyl-[acp]. Hexadecanoyl-[acp] + NAD+ <=> trans-Hexadec-2-enoyl-[acp] + NADH + H+ (R04969, EC 1.3.1.9). Catalysed by enoyl-[acyl-carrier protein] reductase I: SPYCW_0793; enoyl-[acyl-carrier protein] reductase II: SPYCW_2434. Alternatively: Hexadecanoyl-[acp] + NADP+ <=> trans-Hexadec-2-enoyl-[acp] + NADPH + H+ (R04970, EC 1.3.1.10). Catalysed by enoyl-[acyl-carrier protein] reductase I: SPYCW_0793.

## beta-Oxidation (module M00087, complete in this genome)
Step 1: Palmitoyl-CoA <=> trans-Hexadec-2-enoyl-CoA. Palmitoyl-CoA + FAD <=> trans-Hexadec-2-enoyl-CoA + FADH2 (R01279, EC 1.3.8.7, 1.3.8.8). Catalysed by acyl-CoA dehydrogenase: SPYCW_0187, SPYCW_1756, SPYCW_2541, SPYCW_2753, SPYCW_2921, SPYCW_3096, acd (SPYCW_3099); long-chain-acyl-CoA dehydrogenase: SPYCW_0148.
Step 2: trans-Hexadec-2-enoyl-CoA <=> (S)-3-Hydroxyhexadecanoyl-CoA. (S)-3-Hydroxyhexadecanoyl-CoA <=> trans-Hexadec-2-enoyl-CoA + H2O (R04738, EC 4.2.1.17). Catalysed by enoyl-CoA hydratase: SPYCW_3108.
Step 3: (S)-3-Hydroxyhexadecanoyl-CoA <=> 3-Oxopalmitoyl-CoA. (S)-3-Hydroxyhexadecanoyl-CoA + NAD+ <=> 3-Oxopalmitoyl-CoA + NADH + H+ (R04737, EC 1.1.1.35). Catalysed by 3-hydroxyacyl-CoA dehydrogenase: SPYCW_3105.
Step 4: 3-Oxopalmitoyl-CoA <=> Tetradecanoyl-CoA + Acetyl-CoA. Tetradecanoyl-CoA + Acetyl-CoA <=> CoA + 3-Oxopalmitoyl-CoA (R03991, EC 2.3.1.16). Catalysed by acetyl-CoA acyltransferase: SPYCW_0149, SPYCW_0431.
Step 5: Tetradecanoyl-CoA <=> trans-Tetradec-2-enoyl-CoA. Tetradecanoyl-CoA + FAD <=> trans-Tetradec-2-enoyl-CoA + FADH2 (R03990, EC 1.3.8.7, 1.3.8.8). Catalysed by acyl-CoA dehydrogenase: SPYCW_0187, SPYCW_1756, SPYCW_2541, SPYCW_2753, SPYCW_2921, SPYCW_3096, acd; long-chain-acyl-CoA dehydrogenase: SPYCW_0148.
Step 6: trans-Tetradec-2-enoyl-CoA <=> (S)-3-Hydroxytetradecanoyl-CoA. (S)-3-Hydroxytetradecanoyl-CoA <=> trans-Tetradec-2-enoyl-CoA + H2O (R04740, EC 4.2.1.17). Catalysed by enoyl-CoA hydratase: SPYCW_3108.
Step 7: (S)-3-Hydroxytetradecanoyl-CoA <=> 3-Oxotetradecanoyl-CoA. (S)-3-Hydroxytetradecanoyl-CoA + NAD+ <=> 3-Oxotetradecanoyl-CoA + NADH (R04739, EC 1.1.1.35). Catalysed by 3-hydroxyacyl-CoA dehydrogenase: SPYCW_3105.
Step 8: 3-Oxotetradecanoyl-CoA <=> Lauroyl-CoA + Acetyl-CoA. Lauroyl-CoA + Acetyl-CoA <=> CoA + 3-Oxotetradecanoyl-CoA (R03858, EC 2.3.1.16). Catalysed by acetyl-CoA acyltransferase: SPYCW_0149, SPYCW_0431.
Step 9: Lauroyl-CoA <=> 2-trans-Dodecenoyl-CoA. Lauroyl-CoA + FAD <=> 2-trans-Dodecenoyl-CoA + FADH2 (R03857, EC 1.3.8.7, 1.3.8.8). Catalysed by acyl-CoA dehydrogenase: SPYCW_0187, SPYCW_1756, SPYCW_2541, SPYCW_2753, SPYCW_2921, SPYCW_3096, acd; long-chain-acyl-CoA dehydrogenase: SPYCW_0148.
Step 10: 2-trans-Dodecenoyl-CoA <=> (S)-3-Hydroxydodecanoyl-CoA. (S)-3-Hydroxydodecanoyl-CoA <=> 2-trans-Dodecenoyl-CoA + H2O (R04170, EC 4.2.1.17). Catalysed by enoyl-CoA hydratase: SPYCW_3108.
Step 11: (S)-3-Hydroxydodecanoyl-CoA <=> 3-Oxododecanoyl-CoA. (S)-3-Hydroxydodecanoyl-CoA + NAD+ <=> 3-Oxododecanoyl-CoA + NADH + H+ (R04741, EC 1.1.1.35). Catalysed by 3-hydroxyacyl-CoA dehydrogenase: SPYCW_3105.
Step 12: 3-Oxododecanoyl-CoA <=> Decanoyl-CoA + Acetyl-CoA. Decanoyl-CoA + Acetyl-CoA <=> CoA + 3-Oxododecanoyl-CoA (R04742, EC 2.3.1.16). Catalysed by acetyl-CoA acyltransferase: SPYCW_0149, SPYCW_0431.
Step 13: Decanoyl-CoA <=> trans-Dec-2-enoyl-CoA. Decanoyl-CoA + FAD <=> trans-Dec-2-enoyl-CoA + FADH2 (R04754, EC 1.3.8.7, 1.3.8.8). Catalysed by acyl-CoA dehydrogenase: SPYCW_0187, SPYCW_1756, SPYCW_2541, SPYCW_2753, SPYCW_2921, SPYCW_3096, acd; long-chain-acyl-CoA dehydrogenase: SPYCW_0148.
Step 14: trans-Dec-2-enoyl-CoA <=> (S)-Hydroxydecanoyl-CoA. (S)-Hydroxydecanoyl-CoA <=> trans-Dec-2-enoyl-CoA + H2O (R04744, EC 4.2.1.17). Catalysed by enoyl-CoA hydratase: SPYCW_3108.
Step 15: (S)-Hydroxydecanoyl-CoA <=> 3-Oxodecanoyl-CoA. (S)-Hydroxydecanoyl-CoA + NAD+ <=> 3-Oxodecanoyl-CoA + NADH + H+ (R04743, EC 1.1.1.35). Catalysed by 3-hydroxyacyl-CoA dehydrogenase: SPYCW_3105.
Step 16: 3-Oxodecanoyl-CoA <=> Octanoyl-CoA + Acetyl-CoA. Octanoyl-CoA + Acetyl-CoA <=> CoA + 3-Oxodecanoyl-CoA (R03778, EC 2.3.1.16). Catalysed by acetyl-CoA acyltransferase: SPYCW_0149, SPYCW_0431.
Step 17: Octanoyl-CoA <=> trans-Oct-2-enoyl-CoA. Octanoyl-CoA + FAD <=> trans-Oct-2-enoyl-CoA + FADH2 (R03777, EC 1.3.8.7, 1.3.8.8). Catalysed by acyl-CoA dehydrogenase: SPYCW_0187, SPYCW_1756, SPYCW_2541, SPYCW_2753, SPYCW_2921, SPYCW_3096, acd; long-chain-acyl-CoA dehydrogenase: SPYCW_0148.
Step 18: trans-Oct-2-enoyl-CoA <=> (S)-3-Hydroxyoctanoyl-CoA. (S)-3-Hydroxyoctanoyl-CoA <=> trans-Oct-2-enoyl-CoA + H2O (R04746, EC 4.2.1.17). Catalysed by enoyl-CoA hydratase: SPYCW_3108.
Step 19: (S)-3-Hydroxyoctanoyl-CoA <=> 3-Oxooctanoyl-CoA. (S)-3-Hydroxyoctanoyl-CoA + NAD+ <=> 3-Oxooctanoyl-CoA + NADH + H+ (R04745, EC 1.1.1.35). Catalysed by 3-hydroxyacyl-CoA dehydrogenase: SPYCW_3105.
Step 20: 3-Oxooctanoyl-CoA <=> Hexanoyl-CoA + Acetyl-CoA. Hexanoyl-CoA + Acetyl-CoA <=> CoA + 3-Oxooctanoyl-CoA (R04747, EC 2.3.1.16). Catalysed by acetyl-CoA acyltransferase: SPYCW_0149, SPYCW_0431.
Step 21: Hexanoyl-CoA <=> trans-Hex-2-enoyl-CoA. Hexanoyl-CoA + FAD <=> trans-Hex-2-enoyl-CoA + FADH2 (R04751, EC 1.3.8.7, 1.3.8.8). Catalysed by acyl-CoA dehydrogenase: SPYCW_0187, SPYCW_1756, SPYCW_2541, SPYCW_2753, SPYCW_2921, SPYCW_3096, acd; long-chain-acyl-CoA dehydrogenase: SPYCW_0148.
Step 22: trans-Hex-2-enoyl-CoA <=> (S)-Hydroxyhexanoyl-CoA. (S)-Hydroxyhexanoyl-CoA <=> trans-Hex-2-enoyl-CoA + H2O (R04749, EC 4.2.1.17). Catalysed by enoyl-CoA hydratase: SPYCW_3108.
Step 23: (S)-Hydroxyhexanoyl-CoA <=> 3-Oxohexanoyl-CoA. (S)-Hydroxyhexanoyl-CoA + NAD+ <=> 3-Oxohexanoyl-CoA + NADH + H+ (R04748, EC 1.1.1.35). Catalysed by 3-hydroxyacyl-CoA dehydrogenase: SPYCW_3105.
Step 24: 3-Oxohexanoyl-CoA <=> Butanoyl-CoA + Acetyl-CoA. Acetyl-CoA + Butanoyl-CoA <=> CoA + 3-Oxohexanoyl-CoA (R01177, EC 2.3.1.16, 2.3.1.9). Catalysed by acetyl-CoA C-acetyltransferase: fadB (SPYCW_0196), SPYCW_0206, SPYCW_1121, SPYCW_1719, SPYCW_1754, SPYCW_2167, SPYCW_2168, SPYCW_2576, SPYCW_3180; acetyl-CoA acyltransferase: SPYCW_0149, SPYCW_0431.
Step 25: Butanoyl-CoA <=> Crotonoyl-CoA. Butanoyl-CoA + FAD <=> FADH2 + Crotonoyl-CoA (R01175, EC 1.3.8.7). Catalysed by acyl-CoA dehydrogenase: SPYCW_0187, SPYCW_1756, SPYCW_2541, SPYCW_2753, SPYCW_2921, SPYCW_3096, acd.
Step 26: Crotonoyl-CoA <=> (S)-3-Hydroxybutanoyl-CoA. (S)-3-Hydroxybutanoyl-CoA <=> Crotonoyl-CoA + H2O (R03026, EC 4.2.1.17). Catalysed by enoyl-CoA hydratase: SPYCW_3108.
Step 27: (S)-3-Hydroxybutanoyl-CoA <=> Acetoacetyl-CoA. (S)-3-Hydroxybutanoyl-CoA + NAD+ <=> Acetoacetyl-CoA + NADH + H+ (R01975, EC 1.1.1.35). Catalysed by 3-hydroxyacyl-CoA dehydrogenase: SPYCW_3105.
Step 28: Acetoacetyl-CoA <=> Acetyl-CoA. 2 Acetyl-CoA <=> CoA + Acetoacetyl-CoA (R00238, EC 2.3.1.16, 2.3.1.9). Catalysed by acetyl-CoA C-acetyltransferase: fadB, SPYCW_0206, SPYCW_1121, SPYCW_1719, SPYCW_1754, SPYCW_2167, SPYCW_2168, SPYCW_2576, SPYCW_3180; acetyl-CoA acyltransferase: SPYCW_0149, SPYCW_0431.

## Citrate cycle (TCA cycle, Krebs cycle) (module M00009, complete in this genome)
Step 1: Acetyl-CoA + Oxaloacetate <=> Citrate. Citrate + CoA <=> Acetyl-CoA + H2O + Oxaloacetate (R00351, EC 2.3.3.1). Catalysed by citrate synthase: gltA (SPYCW_1866).
Step 2: Citrate <=> Isocitrate. Citrate <=> cis-Aconitate + H2O (R01325, EC 4.2.1.3). Catalysed by aconitate hydratase A / 2-methylisocitrate dehydratase: acnA (SPYCW_0268). Then: Isocitrate <=> cis-Aconitate + H2O (R01900, EC 4.2.1.3). Catalysed by aconitate hydratase A / 2-methylisocitrate dehydratase: acnA. Alternatively: Citrate <=> Isocitrate (R01324, EC 4.2.1.3). Catalysed by aconitate hydratase A / 2-methylisocitrate dehydratase: acnA.
Step 3: Isocitrate <=> 2-Oxoglutarate. Isocitrate + NADP+ <=> Oxalosuccinate + NADPH + H+ (R01899, EC 1.1.1.42). Catalysed by isocitrate dehydrogenase: SPYCW_2290. Then: Oxalosuccinate <=> 2-Oxoglutarate + CO2 (R00268, EC 1.1.1.42). Catalysed by isocitrate dehydrogenase: SPYCW_2290. Alternatively: Isocitrate + NADP+ <=> 2-Oxoglutarate + CO2 + NADPH + H+ (R00267, EC 1.1.1.42). Catalysed by isocitrate dehydrogenase: SPYCW_2290.
Step 4: 2-Oxoglutarate + Enzyme N6-(lipoyl)lysine => [Dihydrolipoyllysine-residue succinyltransferase] S-succinyldihydrolipoyllysine. 2-Oxoglutarate + Thiamin diphosphate <=> 3-Carboxy-1-hydroxypropyl-ThPP + CO2 (R00621, EC 1.2.4.2). Catalysed by 2-oxoglutarate dehydrogenase E1 component: sucA (SPYCW_0477). Then: 3-Carboxy-1-hydroxypropyl-ThPP + Enzyme N6-(lipoyl)lysine <=> [Dihydrolipoyllysine-residue succinyltransferase] S-succinyldihydrolipoyllysine + Thiamin diphosphate (R03316, EC 1.2.4.2). Catalysed by 2-oxoglutarate dehydrogenase E1 component: sucA. Alternatively: 2-Oxoglutarate + Enzyme N6-(lipoyl)lysine <=> [Dihydrolipoyllysine-residue succinyltransferase] S-succinyldihydrolipoyllysine + CO2 (R01700, EC 1.2.4.2). Catalysed by 2-oxoglutarate dehydrogenase E1 component: sucA.
Step 5: [Dihydrolipoyllysine-residue succinyltransferase] S-succinyldihydrolipoyllysine => Succinyl-CoA + Enzyme N6-(dihydrolipoyl)lysine. Succinyl-CoA + Enzyme N6-(dihydrolipoyl)lysine <=> CoA + [Dihydrolipoyllysine-residue succinyltransferase] S-succinyldihydrolipoyllysine (R02570, EC 2.3.1.61). Catalysed by 2-oxoglutarate dehydrogenase E2 component (dihydrolipoamide succinyltransferase): SPYCW_0478.
Step 6: Enzyme N6-(dihydrolipoyl)lysine <=> Enzyme N6-(lipoyl)lysine. Enzyme N6-(dihydrolipoyl)lysine + NAD+ <=> Enzyme N6-(lipoyl)lysine + NADH + H+ (R07618, EC 1.8.1.4). Catalysed by dihydrolipoyl dehydrogenase: SPYCW_0479.
Alternative to steps 4-5: 2-Oxoglutarate <=> Succinyl-CoA. 2 Reduced ferredoxin + Succinyl-CoA + CO2 + 2 H+ <=> 2 Oxidized ferredoxin + 2-Oxoglutarate + CoA (R01197, EC 1.2.7.11, 1.2.7.3). Catalysed by 2-oxoglutarate/2-oxoacid ferredoxin oxidoreductase subunit alpha: SPYCW_1625; 2-oxoglutarate/2-oxoacid ferredoxin oxidoreductase subunit beta: SPYCW_1624.
Step 7: Succinyl-CoA <=> Succinate. ATP + Succinate + CoA <=> ADP + Orthophosphate + Succinyl-CoA (R00405, EC 6.2.1.5). Catalysed by succinyl-CoA synthetase alpha subunit: SPYCW_0476; succinyl-CoA synthetase beta subunit: SPYCW_2758.
Step 8: Succinate <=> Fumarate. Quinone + Succinate <=> Hydroquinone + Fumarate (R02164, EC 1.3.5.1). Catalysed by succinate dehydrogenase flavoprotein subunit: sdhA (SPYCW_0323); succinate dehydrogenase iron-sulfur subunit: sdhB (SPYCW_0470); succinate dehydrogenase cytochrome b subunit: SPYCW_0321; succinate dehydrogenase membrane anchor subunit: SPYCW_0322.
Step 9: Fumarate <=> (S)-Malate. (S)-Malate <=> Fumarate + H2O (R01082, EC 4.2.1.2). Catalysed by fumarate hydratase, class I: fumA (SPYCW_2770); fumarate hydratase, class II: fumC (SPYCW_0156).
Step 10: (S)-Malate <=> Oxaloacetate. (S)-Malate + NAD+ <=> Oxaloacetate + NADH + H+ (R00342, EC 1.1.1.37). Catalysed by malate dehydrogenase: SPYCW_0474.

## Valine/isoleucine biosynthesis, pyruvate => valine / 2-oxobutanoate => isoleucine (module M00019, complete in this genome)
Step 1: Pyruvate <=> (S)-2-Acetolactate. (S)-2-Acetolactate + CO2 <=> 2 Pyruvate (R00226, EC 2.2.1.6). Catalysed by acetolactate synthase I/III small subunit: ilvH (SPYCW_0975).
Step 2: (S)-2-Acetolactate <=> 3-Hydroxy-3-methyl-2-oxobutanoic acid (R05071, EC 1.1.1.86). Catalysed by ketol-acid reductoisomerase: SPYCW_0974.
Step 3: 3-Hydroxy-3-methyl-2-oxobutanoic acid => (R)-2,3-Dihydroxy-3-methylbutanoate. (R)-2,3-Dihydroxy-3-methylbutanoate + NADP+ <=> 3-Hydroxy-3-methyl-2-oxobutanoic acid + NADPH + H+ (R04440, EC 1.1.1.86). Catalysed by ketol-acid reductoisomerase: SPYCW_0974.
Alternative to steps 2-3: (S)-2-Acetolactate => (R)-2,3-Dihydroxy-3-methylbutanoate. (R)-2,3-Dihydroxy-3-methylbutanoate + NADP+ <=> (S)-2-Acetolactate + NADPH + H+ (R04439, EC 1.1.1.86). Catalysed by ketol-acid reductoisomerase: SPYCW_0974.
Step 4: (R)-2,3-Dihydroxy-3-methylbutanoate <=> 3-Methyl-2-oxobutanoic acid. (R)-2,3-Dihydroxy-3-methylbutanoate <=> 3-Methyl-2-oxobutanoic acid + H2O (R04441, EC 4.2.1.9). Catalysed by dihydroxy-acid dehydratase: ilvD (SPYCW_1835).
Step 5: 3-Methyl-2-oxobutanoic acid <=> L-Valine. L-Valine + 2-Oxoglutarate <=> 3-Methyl-2-oxobutanoic acid + L-Glutamate (R01214, EC 2.6.1.42). Catalysed by branched-chain amino acid aminotransferase: ilvE2 (SPYCW_0578), SPYCW_1762.
Step 6: New starting compound: 2-Oxobutanoate <=> (S)-2-Aceto-2-hydroxybutanoate. Pyruvate + 2-Oxobutanoate <=> (S)-2-Aceto-2-hydroxybutanoate + CO2 (R08648, EC 2.2.1.6). Catalysed by acetolactate synthase I/III small subunit: ilvH.
Step 7: (S)-2-Aceto-2-hydroxybutanoate <=> (R)-3-Hydroxy-3-methyl-2-oxopentanoate (R05069, EC 1.1.1.86). Catalysed by ketol-acid reductoisomerase: SPYCW_0974.
Step 8: (R)-3-Hydroxy-3-methyl-2-oxopentanoate => (R)-2,3-Dihydroxy-3-methylpentanoate. (R)-2,3-Dihydroxy-3-methylpentanoate + NADP+ <=> (R)-3-Hydroxy-3-methyl-2-oxopentanoate + NADPH + H+ (R05068, EC 1.1.1.86). Catalysed by ketol-acid reductoisomerase: SPYCW_0974.
Step 9: (R)-2,3-Dihydroxy-3-methylpentanoate <=> (S)-3-Methyl-2-oxopentanoic acid. (R)-2,3-Dihydroxy-3-methylpentanoate <=> (S)-3-Methyl-2-oxopentanoic acid + H2O (R05070, EC 4.2.1.9). Catalysed by dihydroxy-acid dehydratase: ilvD.
Step 10: (S)-3-Methyl-2-oxopentanoic acid <=> L-Isoleucine. L-Isoleucine + 2-Oxoglutarate <=> (S)-3-Methyl-2-oxopentanoic acid + L-Glutamate (R02199, EC 2.6.1.42). Catalysed by branched-chain amino acid aminotransferase: ilvE2, SPYCW_1762.

## De novo purine biosynthesis, PRPP + glutamine => IMP (module M00048, complete in this genome)
Step 1: 5-Phospho-alpha-D-ribose 1-diphosphate + L-Glutamine <=> 5-Phosphoribosylamine. 5-Phosphoribosylamine + Diphosphate + L-Glutamate <=> L-Glutamine + 5-Phospho-alpha-D-ribose 1-diphosphate + H2O (R01072, EC 2.4.2.14). Catalysed by amidophosphoribosyltransferase: SPYCW_1617.
Step 2: 5-Phosphoribosylamine <=> 5'-Phosphoribosylglycinamide. ATP + 5-Phosphoribosylamine + Glycine <=> ADP + Orthophosphate + 5'-Phosphoribosylglycinamide (R04144, EC 6.3.4.13). Catalysed by phosphoribosylamine---glycine ligase: purD (SPYCW_3034).
Step 3: 5'-Phosphoribosylglycinamide <=> 5'-Phosphoribosyl-N-formylglycinamide. 10-Formyltetrahydrofolate + 5'-Phosphoribosylglycinamide <=> Tetrahydrofolate + 5'-Phosphoribosyl-N-formylglycinamide (R04325, EC 2.1.2.2). Catalysed by phosphoribosylglycinamide formyltransferase 1: SPYCW_2150.
Step 4: 5'-Phosphoribosyl-N-formylglycinamide <=> 2-(Formamido)-N1-(5'-phosphoribosyl)acetamidine. ATP + 5'-Phosphoribosyl-N-formylglycinamide + L-Glutamine + H2O <=> ADP + Orthophosphate + 2-(Formamido)-N1-(5'-phosphoribosyl)acetamidine + L-Glutamate (R04463, EC 6.3.5.3). Catalysed by phosphoribosylformylglycinamidine synthase subunit PurS: SPYCW_0424; phosphoribosylformylglycinamidine synthase subunit PurQ / glutaminase: purQ (SPYCW_0423); phosphoribosylformylglycinamidine synthase subunit PurL: SPYCW_0517.
Step 5: 2-(Formamido)-N1-(5'-phosphoribosyl)acetamidine <=> Aminoimidazole ribotide. ATP + 2-(Formamido)-N1-(5'-phosphoribosyl)acetamidine <=> ADP + Orthophosphate + Aminoimidazole ribotide (R04208, EC 6.3.3.1). Catalysed by phosphoribosylformylglycinamidine cyclo-ligase: purM (SPYCW_2149).
Step 6: Aminoimidazole ribotide <=> 5-Carboxyamino-1-(5-phospho-D-ribosyl)imidazole. ATP + Aminoimidazole ribotide + HCO3- <=> ADP + Orthophosphate + 5-Carboxyamino-1-(5-phospho-D-ribosyl)imidazole (R07404, EC 6.3.4.18). Catalysed by 5-(carboxyamino)imidazole ribonucleotide synthase: SPYCW_2970.
Step 7: 5-Carboxyamino-1-(5-phospho-D-ribosyl)imidazole <=> 1-(5-Phospho-D-ribosyl)-5-amino-4-imidazolecarboxylate (R07405, EC 5.4.99.18). Catalysed by 5-(carboxyamino)imidazole ribonucleotide mutase: purE (SPYCW_2969).
Step 8: 1-(5-Phospho-D-ribosyl)-5-amino-4-imidazolecarboxylate <=> 1-(5'-Phosphoribosyl)-5-amino-4-(N-succinocarboxamide)-imidazole. ATP + 1-(5-Phospho-D-ribosyl)-5-amino-4-imidazolecarboxylate + L-Aspartate <=> ADP + Orthophosphate + 1-(5'-Phosphoribosyl)-5-amino-4-(N-succinocarboxamide)-imidazole (R04591, EC 6.3.2.6). Catalysed by phosphoribosylaminoimidazole-succinocarboxamide synthase: SPYCW_0413.
Step 9: 1-(5'-Phosphoribosyl)-5-amino-4-(N-succinocarboxamide)-imidazole <=> 1-(5'-Phosphoribosyl)-5-amino-4-imidazolecarboxamide. 1-(5'-Phosphoribosyl)-5-amino-4-(N-succinocarboxamide)-imidazole <=> Fumarate + 1-(5'-Phosphoribosyl)-5-amino-4-imidazolecarboxamide (R04559, EC 4.3.2.2). Catalysed by adenylosuccinate lyase: SPYCW_1556.
Step 10: 1-(5'-Phosphoribosyl)-5-amino-4-imidazolecarboxamide <=> 1-(5'-Phosphoribosyl)-5-formamido-4-imidazolecarboxamide. 10-Formyltetrahydrofolate + 1-(5'-Phosphoribosyl)-5-amino-4-imidazolecarboxamide <=> Tetrahydrofolate + 1-(5'-Phosphoribosyl)-5-formamido-4-imidazolecarboxamide (R04560, EC 2.1.2.3). Catalysed by phosphoribosylaminoimidazolecarboxamide formyltransferase / IMP cyclohydrolase: SPYCW_0134.
Step 11: 1-(5'-Phosphoribosyl)-5-formamido-4-imidazolecarboxamide <=> IMP. IMP + H2O <=> 1-(5'-Phosphoribosyl)-5-formamido-4-imidazolecarboxamide (R01127, EC 3.5.4.10). Catalysed by phosphoribosylaminoimidazolecarboxamide formyltransferase / IMP cyclohydrolase: SPYCW_0134.

## Histidine biosynthesis, PRPP => histidine (module M00026, complete in this genome)
Step 1: 5-Phospho-alpha-D-ribose 1-diphosphate <=> 1-(5-Phospho-D-ribosyl)-ATP. 1-(5-Phospho-D-ribosyl)-ATP + Diphosphate <=> ATP + 5-Phospho-alpha-D-ribose 1-diphosphate (R01071, EC 2.4.2.17). Catalysed by ATP phosphoribosyltransferase: hisG (SPYCW_1089); ATP phosphoribosyltransferase regulatory subunit: SPYCW_0698.
Step 2: 1-(5-Phospho-D-ribosyl)-ATP <=> Phosphoribosyl-AMP. 1-(5-Phospho-D-ribosyl)-ATP + H2O <=> Phosphoribosyl-AMP + Diphosphate (R04035, EC 3.6.1.31). Catalysed by phosphoribosyl-ATP pyrophosphohydrolase: SPYCW_3016.
Step 3: Phosphoribosyl-AMP <=> 5-(5-Phospho-D-ribosylaminoformimino)-1-(5-phosphoribosyl)-imidazole-4-carboxamide. Phosphoribosyl-AMP + H2O <=> 5-(5-Phospho-D-ribosylaminoformimino)-1-(5-phosphoribosyl)-imidazole-4-carboxamide (R04037, EC 3.5.4.19). Catalysed by phosphoribosyl-AMP cyclohydrolase: hisI (SPYCW_1616).
Step 4: 5-(5-Phospho-D-ribosylaminoformimino)-1-(5-phosphoribosyl)-imidazole-4-carboxamide <=> N-(5'-Phospho-D-1'-ribulosylformimino)-5-amino-1-(5''-phospho-D-ribosyl)-4-imidazolecarboxamide (R04640, EC 5.3.1.16). Catalysed by phosphoribosylformimino-5-aminoimidazole carboxamide ribotide isomerase: SPYCW_0161.
Step 5: N-(5'-Phospho-D-1'-ribulosylformimino)-5-amino-1-(5''-phospho-D-ribosyl)-4-imidazolecarboxamide <=> D-erythro-1-(Imidazol-4-yl)glycerol 3-phosphate. N-(5'-Phospho-D-1'-ribulosylformimino)-5-amino-1-(5''-phospho-D-ribosyl)-4-imidazolecarboxamide + L-Glutamine <=> D-erythro-1-(Imidazol-4-yl)glycerol 3-phosphate + 1-(5'-Phosphoribosyl)-5-amino-4-imidazolecarboxamide + L-Glutamate (R04558, EC 4.3.2.10). Catalysed by imidazole glycerol-phosphate synthase subunit HisF: hisF (SPYCW_0162); imidazole glycerol-phosphate synthase subunit HisH: hisH (SPYCW_0160).
Step 6: D-erythro-1-(Imidazol-4-yl)glycerol 3-phosphate <=> 3-(Imidazol-4-yl)-2-oxopropyl phosphate. D-erythro-1-(Imidazol-4-yl)glycerol 3-phosphate <=> 3-(Imidazol-4-yl)-2-oxopropyl phosphate + H2O (R03457, EC 4.2.1.19). Catalysed by imidazoleglycerol-phosphate dehydratase: hisB (SPYCW_0159).
Step 7: 3-(Imidazol-4-yl)-2-oxopropyl phosphate <=> L-Histidinol phosphate. L-Histidinol phosphate + 2-Oxoglutarate <=> 3-(Imidazol-4-yl)-2-oxopropyl phosphate + L-Glutamate (R03243, EC 2.6.1.9). Catalysed by histidinol-phosphate aminotransferase: SPYCW_3192.
Step 8: L-Histidinol phosphate <=> L-Histidinol. L-Histidinol phosphate + H2O <=> L-Histidinol + Orthophosphate (R03013, EC 3.1.3.15). Catalysed by histidinol-phosphatase: SPYCW_3302.
Step 9: L-Histidinol <=> L-Histidinal. L-Histidinol + NAD+ <=> L-Histidinal + NADH + H+ (R03012, EC 1.1.1.23). Catalysed by histidinol dehydrogenase: hisD (SPYCW_1090).
Step 10: L-Histidinal <=> L-Histidine. L-Histidinal + H2O + NAD+ <=> L-Histidine + NADH + H+ (R01163, EC 1.1.1.23). Catalysed by histidinol dehydrogenase: hisD.

## Cobalamin biosynthesis, cobyrinate a,c-diamide => cobalamin (module M00122, complete in this genome)
Step 1: Cob(II)yrinate a,c diamide <=> Adenosyl cobyrinate a,c diamide. 2 ATP + 2 Cob(II)yrinate a,c diamide + [Reduced NADPH---hemoprotein reductase] <=> 2 Triphosphate + 2 Adenosyl cobyrinate a,c diamide + [Oxidized NADPH---hemoprotein reductase] (R12184, EC 2.5.1.17). Catalysed by cob(I)alamin adenosyltransferase: SPYCW_3053; cob(I)alamin adenosyltransferase: cobO (SPYCW_2171).
Step 2: Adenosyl cobyrinate a,c diamide <=> Adenosyl cobyrinate hexaamide. Adenosyl cobyrinate a,c diamide + 4 L-Glutamine + 4 ATP + 4 H2O <=> Adenosyl cobyrinate hexaamide + 4 L-Glutamate + 4 Orthophosphate + 4 ADP (R05225, EC 6.3.5.10). Catalysed by adenosylcobyric acid synthase: SPYCW_3677.
Step 3: Adenosyl cobyrinate hexaamide <=> Adenosyl cobinamide. ATP + Adenosyl cobyrinate hexaamide + (R)-1-Aminopropan-2-ol <=> ADP + Orthophosphate + Adenosyl cobinamide (R07302, EC 6.3.1.10). Catalysed by cobalamin biosynthesis protein CobC: SPYCW_3679; adenosylcobinamide-phosphate synthase: cobD (SPYCW_3678).
